One subsystem of Empty model structure (qLSLab/integrate), a genome-scale metabolic model of an organism or community that the file does not name: 3 reactions and 4 genes.
The model file names no subsystems; reactions are grouped by the subsystem or pathway that their identifiers have in BiGG, VMH, KEGG or MetaCyc, so a group may be only a fragment of its pathway.

1. Lanosterol synthase, EC 5.4.99.7
   S Squalene 2 3 epoxide => Lanosterol  (cytosol)
   Genes: G_ENSG00000160285

2. C 3 sterol dehydrogenase  4 methylzymosterol, EC 5.3.3.1
   4-Methylzymosterol-intermediate-1 + NADc => 3 keto 4 methylzymosterol + CO2c + Hc + NADHc  (cytosol)
   Genes: G_ENSG00000147383

3. C 14 sterol reductase
   4,4-dimethylcholesta-8-14-24-trienol + Hc + NADPHc => 4,4-dimethylzymosterol + NADPc  (cytosol)
   Genes: G_ENSG00000143815 or G_ENSG00000149809

Genes: G_ENSG00000160285, G_ENSG00000143815, G_ENSG00000149809, G_ENSG00000147383

Subsystem: Sterol Metabolism